AGORA 1.03 Gemella morbillorum M424: Plant polysaccharide degradation
Organism: Gemella morbillorum M424
3 reactions and 1 gene.

reaction | equation | compartment | EC | gene rule | PMID
raffinose hydrolyzing enzyme | Water + Raffinose -> D-Fructose + Melibiose | cytosol | 3.2.1.26 | g.2334.peg.1390 | -
a-galactosidase (melibiose) | Water + Melibiose -> D-Galactose + D-glucose | cytosol | 3.2.1.22 | - | -
sucrose hydrolyzing enzyme | Water + Sucrose -> D-Fructose + D-glucose | cytosol | 2.4.1.10, 2.4.1.4, 2.4.1.9 | - | -